4 hydroxyphenylacetate catabolism in Cellulomonas massiliensis JC225
Subsystem of EMBL GEMs Cellulomonas massiliensis JC225, a genome-scale metabolic model of Cellulomonas massiliensis JC225. It holds 7 reactions and 4 genes.
The model file names no subsystems; reactions are grouped by the subsystem or pathway that their identifiers have in BiGG, VMH, KEGG or MetaCyc, so a group may be only a fragment of its pathway.

1. 4 hydroxyphenylacetate 3 monooxygenase FADH2 (4HOXPACMOF), EC 1.14.14.9
   Flavin adenine dinucleotide reduced + O2 + 4-Hydroxyphenylacetate => Flavin adenine dinucleotide oxidized + H2O + 3-4-Dihydroxyphenylacetate  (cytosol)
   Genes: WP_019135591.1

2. 3 4 dihydroxyphenylacetate 2 3 dioxygenase (DHPDO), EC 1.13.11.15
   O2 + 3-4-Dihydroxyphenylacetate => H+ + 2-Hydroxy-5-carboxymethylmuconate-Semialdehyde  (cytosol)

3. 4 carboxy 2 hydroxymuconate 6 semialdehyde dehydrogenase (CMCMSAD), EC 1.2.1.60
   H2O + Nicotinamide adenine dinucleotide + 2-Hydroxy-5-carboxymethylmuconate-Semialdehyde => 2 H+ + Nicotinamide adenine dinucleotide - reduced + 5-Carboxymethyl-2-hydroxymuconate  (cytosol)
   Genes: WP_019137206.1

4. 4 hydroxyphenylacetate 3 monooxygenase nadh (HPA3MO), EC 1.14.14.9
   H+ + Nicotinamide adenine dinucleotide - reduced + O2 + 4-Hydroxyphenylacetate => H2O + Nicotinamide adenine dinucleotide + 3-4-Dihydroxyphenylacetate  (cytosol)
   Genes: WP_019135591.1 or WP_019135593.1

5. 5 carboxy 2 oxohept 3 enedioate decarboxylation (OPTCCL)
   H+ + 5-Carboxy-2-oxohept-3-enedioate => CO2 + 2-Hydroxyhepta-2-4-dienedioate  (cytosol)
   Genes: WP_019137781.1

6. 2hh24dd hydratase (2HH24DDH)
   H2O + 2-Hydroxyhepta-2-4-dienedioate => 4-Hydroxy-2-ketopimelate  (cytosol)

7. 4h2kpi Lyase (4H2KPILY), EC 4.1.2.52
   4-Hydroxy-2-ketopimelate => Pyruvate + Succinic semialdehyde  (cytosol)

Genes: WP_019135591.1, WP_019137206.1, WP_019135593.1, WP_019137781.1